Tryptophan metabolism in Escherichia coli p0305293 8
Subsystem of AGORA2 Escherichia coli p0305293 8, a genome-scale metabolic model of Escherichia coli p0305293 8, version 2.01. It holds 11 reactions and 12 genes.

1. Acetyl Coenzyme A C-Acetyltransferase (ACACT1r), EC 2.3.1.9
   2 Acetyl-CoA ⇌ Acetoacetyl-CoA + CoA  (cytosol)
   Genes: (ECP03052938_RS14925 or ECP03052938_RS22985) or (ECP03052938_RS14925 or ECP03052938_RS17510 or ECP03052938_RS22985)

2. anthranilate synthase (ANS), EC 4.1.3.27
   chorismate + L-glutamine → anthranilate + L-glutamate + H+ + Pyruvate  (cytosol)
   Genes: 1116096.3.1783_2_5.peg or 1116096.3.1784_1.peg

3. anthranilate phosphoribosyltransferase (ANPRT), EC 2.4.2.18
   anthranilate + 5-Phospho-alpha-D-ribose 1-diphosphate → Diphosphate + N-(5-Phospho-D-ribosyl)anthranilate  (cytosol)
   Genes: 1116096.3.1783_2_5.peg

4. phosphoribosylanthranilate isomerase (PRAI), EC 5.3.1.24
   N-(5-Phospho-D-ribosyl)anthranilate ⇌ 1-(2-Carboxyphenylamino)-1-deoxy-D-ribulose 5-phosphate  (cytosol)
   Genes: 1116096.3.1782_9_6.peg

5. indole-3-glycerol-phosphate synthase (IGPS), EC 4.1.1.48
   1-(2-Carboxyphenylamino)-1-deoxy-D-ribulose 5-phosphate + H+ → C-(3-Indolyl)-glycerol 3-phosphate + CO2 + H2O  (cytosol)
   Genes: 1116096.3.1782_9_6.peg

6. tryptophan synthase (indoleglycerol phosphate) (TRPS1), EC 4.2.1.20
   C-(3-Indolyl)-glycerol 3-phosphate + L-serine → Glyceraldehyde 3-phosphate + H2O + L-tryptophan  (cytosol)
   Genes: 1116096.3.1780_10.peg or 1116096.3.1781_11.peg

7. (1S,2R)-1-C-(indol-3-yl)glycerol 3-phosphate (TRPS3r), EC 4.2.1.20
   C-(3-Indolyl)-glycerol 3-phosphate ⇌ Glyceraldehyde 3-phosphate + Indole  (cytosol)
   Genes: ECP03052938_RS08985 and ECP03052938_RS08980

8. tryptophan synthase (indole) (TRPS2), EC 4.2.1.122, 4.2.1.20
   Indole + L-serine → H2O + L-tryptophan  (cytosol)
   Genes: ECP03052938_RS08985 and ECP03052938_RS08980

9. Tryptophan 2-monooxygenase (L_TRPCOO), EC 1.13.12.3
   O2 + L-tryptophan → CO2 + H2O + Indole-3-acetamide  (cytosol)

10. Tryptophanase (L-tryptophan) irreversible (TRPAS2i)
   H2O + L-tryptophan → Indole + Ammonium + Pyruvate  (cytosol)

11. anthranilate synthase 2 (ANS2), EC 4.1.3.27
   chorismate + Ammonium → anthranilate + H2O + H+ + Pyruvate  (cytosol)
   Genes: ECP03052938_RS09000 and ECP03052938_RS08995